GCA_000012845.1 (dienerlab/2026_strain_course): NAD de novo biosynthesis I (from aspartate)
Organism: an organism or community that the file does not name
9 reactions and 5 genes.

reaction | equation | compartment | EC | gene rule | PMID
ATP:nicotinamide-nucleotide adenylyltransferase | ATP + Nicotinamide ribonucleotide <-> NAD + PPi | cytosol | 2.7.7.18 | CP000140_1_156 | -
L-Aspartic acid:oxygen oxidoreductase (deaminating) | H2O + O2 + L-Aspartate -> H2O2 + NH3 + Oxaloacetate | cytosol | 1.4.3.16 | CP000140_1_3053 | -
L-aspartate:oxygen oxidoreductase | O2 + L-Aspartate -> H+ + H2O2 + Iminoaspartate | cytosol | 1.4.3.16 | CP000140_1_3053 | -
glycerone phosphate:iminosuccinate alkyltransferase (cyclizing) | Iminoaspartate + Glycerone-phosphate -> 2 H2O + Phosphate + Quinolinate | cytosol | 2.5.1.72 | CP000140_1_3033 | -
Nicotinate-nucleotide:pyrophosphate phosphoribosyltransferase (carboxylating) | H+ + PRPP + Quinolinate -> CO2 + PPi + Nicotinate ribonucleotide | cytosol | 2.4.2.19 | CP000140_1_2117 | -
ATP:nicotinamide-nucleotide adenylyltransferase | ATP + Nicotinate ribonucleotide <-> PPi + Deamido-NAD | cytosol | 2.7.7.18 | CP000140_1_156 | -
deamido-NAD+:ammonia ligase (AMP-forming) | ATP + NH3 + Deamido-NAD -> 2 H+ + NAD + AMP + PPi | cytosol | 6.3.5.1 | CP000140_1_324 | -
Deamido-NAD+:L-glutamine amido-ligase (AMP-forming) | H2O + ATP + L-Glutamine + Deamido-NAD -> 2 H+ + NAD + AMP + L-Glutamate + PPi | cytosol | 6.3.5.1 | CP000140_1_324 | -
L-aspartate : fumarate oxidoreductase (deaminating) | L-Aspartate + Fumarate -> H+ + Succinate + Iminoaspartate | cytosol | 1.4.3.16 | CP000140_1_3053 | -